One subsystem of 28035.9 (emmamglass/PATHGENN), a genome-scale metabolic model of Staphylococcus lugdunensis: 72 reactions and 52 genes.
The model file names no subsystems; reactions are grouped by the subsystem or pathway that their identifiers have in BiGG, VMH, KEGG or MetaCyc, so a group may be only a fragment of its pathway.
Gene identifiers with a prefix, such as slg:SLGD_01702, appear to be sequence matches in KEGG and can belong to other species.

reaction | equation | compartment | EC | gene rule | PMID
CARBPSYN-RXN | L-Glutamine + H2CO3 + H2O + 2 ATP -> Carbamoylphosphate + 2 ADP + Phosphate + L-Glutamate + 2 H+ | cytosol | 6.3.5.5 | haxi:HAALTHF_04080n or slg:SLGD_01702 or slg:SLGD_01701 | -
ASPCARBTRANS-RXN | L-Aspartate + Carbamoylphosphate -> N-Carbamoyl-L-aspartate + Phosphate + H+ | cytosol | 2.1.3.2 | slg:SLGD_01704 | -
Dihydroorotase | H+ + N-Carbamoyl-L-aspartate <-> H2O + S-Dihydroorotate | cytosol | 3.5.2.3 | slg:SLGD_01703 | -
(S)-Dihydroorotate:Nad+ Oxidoreductase | S-Dihydroorotate + NAD <-> Orotate + NADH + H+ | cytosol | 1.3.1.14, 1.3.3.2 | metz:METMT2_1214 | -
OPRT | Orotidylic acid + PPi + H+ <-> PRPP + Orotate | cytosol | 2.4.2.10 | slg:SLGD_01699 | -
UMP diphosphorylase | Uracil + PRPP -> PPi + H+ + UMP | cytosol | 2.4.2.9 | slg:SLGD_01706 or slg:SLGD_00912 | -
Ump Kinase | UMP + ATP + H+ <-> UDP + ADP | cytosol | 2.7.4.14, 2.7.4.22, 2.7.4.4 | slg:SLGD_01430 or slg:SLGD_01637 | -
Rxnqt-4150 | H2O + UMP -> Uridine + Phosphate | cytosol | 3.1.3.5 | bpus:UP12_04735 or hyz:AXW84_04670 or sscz:RN70_09610 or bih:BIP78_1623 | -
Uridine:Phosphate Alpha-D-Ribosyltransferase | Phosphate + Uridine <-> Uracil + Ribose 1-phosphate | cytosol | 2.4.2.2, 2.4.2.3 | slg:SLGD_00879 | -
deoxyuridine:orthophosphate 2-deoxy-D-ribosyltransferase | Phosphate + Deoxyuridine <-> Uracil + deoxyribose-1-phosphate | cytosol | 2.4.2.1, 2.4.2.23, 2.4.2.3 | slg:SLGD_00877 or slg:SLGD_00879 | -
5-ribosyluracil 5-phosphate synthetase | Uracil + ribose-5-phosphate <-> H2O + Pseudouridine 5'-phosphate | cytosol | 3.2.-.-, 4.2.1.70 | slg:SLGD_00273 | -
ATP:pseudouridine 5'-phosphotransferase | Pseudouridine + ATP <-> Pseudouridine 5'-phosphate + ADP + H+ | cytosol | 2.7.1.83 | slg:SLGD_00274 | -
Thymidine:Phosphate Deoxy-Alpha-D-Ribosyltransferase | Phosphate + Thymidine <-> Thymine + deoxyribose-1-phosphate | cytosol | 2.4.2.2, 2.4.2.4 | slg:SLGD_00879 | -
5-Methylcytosine aminohydrolase | 5-Methylcytosine + H2O + H+ <-> Thymine + NH3 | cytosol | 3.5.4.1 | sfa:Sfla_2548 | -
Cytidine:orthophosphate alpha-D-ribosyltransferase | Cytosine + Ribose 1-phosphate -> Phosphate + Cytidine | cytosol | 2.4.2.2 | slg:SLGD_00879 | -
Cytidine Deaminase | H2O + H+ + Cytidine <-> NH3 + Uridine | cytosol | 3.5.4.5 | slg:SLGD_01347 | -
ITP:uridine 5'-phosphotransferase | ITP + Uridine <-> H+ + IDP + UMP | cytosol | 2.7.1.48 | slg:SLGD_01308 | -
ITP:cytidine 5'-phosphotransferase | ITP + Cytidine <-> CMP + H+ + IDP | cytosol | 2.7.1.48 | slg:SLGD_01308 | -
dUTP:uridine 5'-phosphotransferase | Uridine + dUTP <-> H+ + UMP + dUDP | cytosol | 2.7.1.48 | slg:SLGD_01308 | -
dGTP:uridine 5'-phosphotransferase | dGTP + Uridine <-> H+ + UMP + dGDP | cytosol | 2.7.1.48 | slg:SLGD_01308 | -
GTP:uridine 5'-phosphotransferase | GTP + Uridine <-> GDP + H+ + UMP | cytosol | 2.7.1.48 | slg:SLGD_01308 | -
UTP:uridine 5'-phosphotransferase | UTP + Uridine <-> UDP + H+ + UMP | cytosol | 2.7.1.48 | slg:SLGD_01308 | -
dCTP:uridine 5'-phosphotransferase | Uridine + dCTP <-> H+ + UMP + dCDP | cytosol | 2.7.1.48 | slg:SLGD_01308 | -
dTTP:uridine 5'-phosphotransferase | Uridine + TTP <-> H+ + UMP + dTDP | cytosol | 2.7.1.48 | slg:SLGD_01308 | -
ATP:uridine 5'-phosphotransferase | ATP + Uridine <-> ADP + H+ + UMP | cytosol | 2.7.1.48 | slg:SLGD_01308 | -
dATP:uridine 5'-phosphotransferase | dATP + Uridine <-> H+ + UMP + dADP | cytosol | 2.7.1.48 | slg:SLGD_01308 | -
dATP:cytidine 5'-phosphotransferase | dATP + Cytidine <-> CMP + H+ + dADP | cytosol | 2.7.1.48 | slg:SLGD_01308 | -
Thymidylate Kinase | ATP + H+ + dTMP <-> dTDP + ADP | cytosol | 2.7.4.12, 2.7.4.13, 2.7.4.9 | slg:SLGD_02426 | -
Dtdp Phosphotransferase | ATP + dTDP <-> TTP + ADP | cytosol | 2.7.4.6 | slg:SLGD_01438 | -
dTTP:cytidine 5'-phosphotransferase | TTP + Cytidine <-> CMP + H+ + dTDP | cytosol | 2.7.1.48 | slg:SLGD_01308 | -
Cytidylate Kinase | dCMP + ATP + H+ <-> dCDP + ADP | cytosol | 2.7.4.14, 2.7.4.25 | slg:SLGD_01430 | -
2'-Deoxycytidine diphosphate:oxidized-thioredoxin 2'-oxidoreductase | CDP + trdrd <-> H2O + dCDP + trdox | cytosol | 1.17.4.1 | sln:SLUG_20720 or slg:SLGD_02101 or pzi:CWO85_01355 | -
Dcdp Phosphotransferase | ATP + dCDP <-> dCTP + ADP | cytosol | 2.7.4.6 | slg:SLGD_01438 | -
dCTP:cytidine 5'-phosphotransferase | dCTP + Cytidine <-> CMP + H+ + dCDP | cytosol | 2.7.1.48 | slg:SLGD_01308 | -
Thioredoxin Reductase (Nadph) | trdox + NADPH + H+ <-> trdrd + NADP | cytosol | 1.6.4.5, 1.8.1.9 | slg:SLGD_01427 or kol:Kole_0306 or mgi:Mflv_3670 or tfa:BW733_11380 or oca:OCAR_5358 or oli:FKG96_04335 or slg:SLGD_02063 or cmr:Cycma_1410 or elm:ELI_0642 | -
2'-Deoxyuridine 5'-diphosphate:oxidized-thioredoxin | UDP + trdrd <-> dUDP + H2O + trdox | cytosol | 1.17.4.1 | sln:SLUG_20720 or slg:SLGD_02101 or pzi:CWO85_01355 | -
ATP:dUMP phosphotransferase | ATP + H+ + dUMP <-> ADP + dUDP | cytosol | 2.7.4.4, 2.7.4.9 | slg:SLGD_02426 | -
Dudp Phosphotransferase | ATP + dUDP <-> dUTP + ADP | cytosol | 2.7.4.6 | slg:SLGD_01438 | -
Dutp Pyrophosphatase | H2O + dUTP -> PPi + 2 H+ + dUMP | cytosol | 3.6.1.19, 3.6.1.23 | slg:SLGD_01731 | -
5,10-Methylenetetrahydrofolate:dUMP C-methyltransferase | dUMP + 5-10-Methylenetetrahydrofolate -> dTMP + Dihydrofolate | cytosol | 2.1.1.45 | slg:SLGD_01520 | -
5'-nucleotidase (dTMP) | H2O + dTMP -> Thymidine + Phosphate | cytosol | 3.1.3.35, 3.1.3.5 | bpus:UP12_04735 or msq:BKP64_14525 or hyz:AXW84_04670 or sscz:RN70_09610 or bih:BIP78_1623 | -
ATP:thymidine 5'-phosphotransferase | Thymidine + ATP <-> dTMP + ADP + H+ | cytosol | 2.7.1.21 | slg:SLGD_00905 | -
5'-Nucleotidase (Dump) | H2O + dUMP -> Deoxyuridine + Phosphate | cytosol | 3.1.3.5 | bpus:UP12_04735 or msq:BKP64_14525 or hyz:AXW84_04670 or sscz:RN70_09610 or bih:BIP78_1623 | -
ATP:deoxyuridine 5'-phosphotransferase | ATP + Deoxyuridine <-> ADP + H+ + dUMP | cytosol | 2.7.1.21 | slg:SLGD_00905 | -
Dcmp Aminohydrolase | H2O + H+ + dCMP <-> NH3 + dUMP | cytosol | 3.5.4.12 | slg:SLGD_01326 | -
Deoxycytidine aminohydrolase | H2O + H+ + Deoxycytidine <-> NH3 + Deoxyuridine | cytosol | 3.5.4.14, 3.5.4.5 | slg:SLGD_01347 | -
dUTP:cytidine 5'-phosphotransferase | dUTP + Cytidine <-> CMP + H+ + dUDP | cytosol | 2.7.1.48 | slg:SLGD_01308 | -
dGTP:cytidine 5'-phosphotransferase | dGTP + Cytidine <-> CMP + H+ + dGDP | cytosol | 2.7.1.48 | slg:SLGD_01308 | -
UTP:cytidine 5'-phosphotransferase | UTP + Cytidine <-> UDP + CMP + H+ | cytosol | 2.7.1.48 | slg:SLGD_01308 | -
ATP:cytidine 5'-phosphotransferase | ATP + Cytidine <-> ADP + CMP + H+ | cytosol | 2.7.1.-, 2.7.1.213, 2.7.1.48 | slg:SLGD_01308 | -
GTP:cytidine 5'-phosphotransferase | GTP + Cytidine <-> GDP + CMP + H+ | cytosol | 2.7.1.-, 2.7.1.48 | slg:SLGD_01308 | -
Dihydroorotate Dehydrogenase (Ambiguous) | O2 + S-Dihydroorotate -> H2O2 + Orotate | cytosol | 1.3.3.1, 1.3.98.1 | slg:SLGD_00405 | -
Cytidylate Kinase | CMP + ATP + H+ <-> CDP + ADP | cytosol | 2.7.4.14, 2.7.4.25 | slg:SLGD_01430 | -
ATP:CDP phosphotransferase | ATP + CDP <-> ADP + CTP | cytosol | 2.7.4.6 | slg:SLGD_01438 | -
Ctp Diphosphohydrolase (Diphosphate-Forming) | CTP + H2O -> PPi + CMP + 2 H+ | cytosol | 3.6.1.-, 3.6.1.65, 3.6.1.8 | cug:C1N91_03625 | -
3-Hydroxypropionate:Nadp+ Oxidoreductase | Hydracrylic acid + NADP <-> 3-Oxopropanoate + NADPH + H+ | cytosol | 1.1.1.-, 1.1.1.298 | lsh:CAB17_06425 or lcd:clem_06870 | -
Cytidine-5'-Monophosphate Phosphohydrolase | H2O + CMP -> Cytidine + Phosphate | cytosol | 3.1.3.5, 3.1.3.91 | bpus:UP12_04735 or hyz:AXW84_04670 or sscz:RN70_09610 or bih:BIP78_1623 | -
ATP:UDP phosphotransferase | ATP + UDP <-> ADP + UTP | cytosol | 2.7.4.6 | slg:SLGD_01438 | -
CTP synthase | H2O + ATP + L-Glutamine + UTP -> ADP + Phosphate + L-Glutamate + CTP + 2 H+ | cytosol | 6.3.4.2 | slg:SLGD_00897 | -
Utp:Ammonia Ligase (Adp-Forming) | ATP + NH3 + UTP -> ADP + Phosphate + CTP + 2 H+ | cytosol | 6.3.4.2 | slg:SLGD_00897 | -
Uridine triphosphate pyrophosphohydrolase | H2O + UTP -> PPi + 2 H+ + UMP | cytosol | 3.6.1.19, 3.6.1.8 | cug:C1N91_03625 | -
Atp:2'-Deoxy-5-Hydroxymethylcytidine-5'-Diphosphate Phosphotransferase | 2'-Deoxy-5-hydroxymethylcytidine-5'-diphosphate + ATP <-> 2'-Deoxy-5-hydroxymethylcytidine-5'-triphosphate + ADP | cytosol | 2.7.4.6 | slg:SLGD_01438 | -
2',3'-Cyclic UMP 3'-nucleotidohydrolase | 2',3'-Cyclic UMP + H2O <-> 3'-UMP + H+ | cytosol | 3.1.4.16 | slg:SLGD_00530 or sxl:SXYLSMQ121_1760 | -
3'-nucleotidase (3'-UMP) | H2O + 3'-UMP -> Phosphate + Uridine | cytosol | 3.1.3.6 | slg:SLGD_00530 or sxl:SXYLSMQ121_1760 | -
2',3'-Cyclic CMP 3'-nucleotidohydrolase | 2',3'-Cyclic CMP + H2O <-> 3'-CMP + H+ | cytosol | 3.1.4.16 | slg:SLGD_00530 or sxl:SXYLSMQ121_1760 | -
3'-nucleotidase (3'-cMP) | H2O + 3'-CMP -> Phosphate + Cytidine | cytosol | 3.1.3.6 | slg:SLGD_00530 or sxl:SXYLSMQ121_1760 | -
Cytidine-5'-Monophosphate Phosphoribohydrolase | H2O + CMP <-> Cytosine + alpha-D-Ribose 5-phosphate | cytosol | 3.2.2.10 | thig:FE785_09640 or mec:Q7C_2179 | -
Cytosine aminohydrolase | H2O + H+ + Cytosine -> NH3 + Uracil | cytosol | 3.5.4.1 | sfa:Sfla_2548 | -
ODCase | H+ + Orotidylic acid -> CO2 + UMP | cytosol | 4.1.1.23 | slg:SLGD_01700 | -
Udpglucose Pyrophosphohydrolase | H2O + UDP-glucose -> 2 H+ + Glucose-1-phosphate + UMP | cytosol | 3.6.1.45, 3.6.1.8, 3.6.1.9 | cug:C1N91_03625 | -
5'-Nucleotidase (Dcmp) | H2O + dCMP -> Deoxycytidine + Phosphate | cytosol | 3.1.3.-, 3.1.3.5 | bpus:UP12_04735 or msq:BKP64_14525 or hyz:AXW84_04670 or sscz:RN70_09610 or bih:BIP78_1623 | -
ATP:deoxycitidine 5'-phosphotransferase | ATP + Deoxycytidine <-> ADP + H+ + dCMP | cytosol | 2.7.1.145, 2.7.1.74 | slg:SLGD_02327 | -

Subsystem: Pyrimidine metabolism